Model Exported from COBRA Toolbox (hongzhonglu/yeast_GEM_multi_omics_analysis): Sphingoglycolipid metabolism (part 2 of 2)
Organism: Saccharomyces cerevisiae S288C
170 reactions and 6 genes.

86. IPC synthase (PI (1-16:0, 2-16:1) ceramide-2 (C26))
   ceramide-2 (C26) + 1-phosphatidyl-1D-myo-inositol (1-16:0, 2-16:1) => inositol-P-ceramide B (C26) + diglyceride (1-16:0, 2-16:1)  (cytoplasm)
   Genes: KEI1 [YDR367W] and AUR1 [YKL004W]

87. MIPC synthase
   GDP-alpha-D-mannose + inositol-P-ceramide B (C26) => GDP + H+ + mannosylinositol phosphorylceramide B (C26)  (cytoplasm)
   Genes: (CSG2 [YBR036C] and CSH1 [YBR161W]) or (CSG2 [YBR036C] and SUR1 [YPL057C])
   Note: model.S(604,602) curated (PR #222)

88. inositolphosphotransferase (PI (1-16:0, 2-16:1) MIPC-B (C26))
   mannosylinositol phosphorylceramide B (C26) + 1-phosphatidyl-1D-myo-inositol (1-16:0, 2-16:1) => inositol phosphomannosylinositol phosphoceramide B (C26) + diglyceride (1-16:0, 2-16:1)  (cytoplasm)
   Genes: IPT1 [YDR072C]

89. inositolphosphotransferase (PI (1-16:1, 2-16:1) MIPC-B (C26))
   mannosylinositol phosphorylceramide B (C26) + 1-phosphatidyl-1D-myo-inositol (1-16:1, 2-16:1) => inositol phosphomannosylinositol phosphoceramide B (C26) + diglyceride (1-16:1, 2-16:1)  (cytoplasm)
   Genes: IPT1 [YDR072C]

90. inositolphosphotransferase (PI (1-18:0, 2-16:1) MIPC-B (C26))
   mannosylinositol phosphorylceramide B (C26) + 1-phosphatidyl-1D-myo-inositol (1-18:0, 2-16:1) => inositol phosphomannosylinositol phosphoceramide B (C26) + diglyceride (1-18:0, 2-16:1)  (cytoplasm)
   Genes: IPT1 [YDR072C]

91. inositolphosphotransferase (PI (1-18:1, 2-16:1) MIPC-B (C26))
   mannosylinositol phosphorylceramide B (C26) + 1-phosphatidyl-1D-myo-inositol (1-18:1, 2-16:1) => inositol phosphomannosylinositol phosphoceramide B (C26) + diglyceride (1-18:1, 2-16:1)  (cytoplasm)
   Genes: IPT1 [YDR072C]

92. inositolphosphotransferase (PI (1-16:0, 2-18:1) MIPC-B (C26))
   mannosylinositol phosphorylceramide B (C26) + 1-phosphatidyl-1D-myo-inositol (1-16:0, 2-18:1) => inositol phosphomannosylinositol phosphoceramide B (C26) + diglyceride (1-16:0, 2-18:1)  (cytoplasm)
   Genes: IPT1 [YDR072C]

93. inositolphosphotransferase (PI (1-16:1, 2-18:1) MIPC-B (C26))
   mannosylinositol phosphorylceramide B (C26) + 1-phosphatidyl-1D-myo-inositol (1-16:1, 2-18:1) => inositol phosphomannosylinositol phosphoceramide B (C26) + diglyceride (1-16:1, 2-18:1)  (cytoplasm)
   Genes: IPT1 [YDR072C]

94. inositolphosphotransferase (PI (1-18:0, 2-18:1) MIPC-B (C26))
   mannosylinositol phosphorylceramide B (C26) + 1-phosphatidyl-1D-myo-inositol (1-18:0, 2-18:1) => inositol phosphomannosylinositol phosphoceramide B (C26) + diglyceride (1-18:0, 2-18:1)  (cytoplasm)
   Genes: IPT1 [YDR072C]

95. inositolphosphotransferase (PI (1-18:1, 2-18:1) MIPC-B (C26))
   mannosylinositol phosphorylceramide B (C26) + 1-phosphatidyl-1D-myo-inositol (1-18:1, 2-18:1) => inositol phosphomannosylinositol phosphoceramide B (C26) + diglyceride (1-18:1, 2-18:1)  (cytoplasm)
   Genes: IPT1 [YDR072C]

96. IPC synthase (PI (1-16:1, 2-16:1) ceramide-2 (C26))
   ceramide-2 (C26) + 1-phosphatidyl-1D-myo-inositol (1-16:1, 2-16:1) => inositol-P-ceramide B (C26) + diglyceride (1-16:1, 2-16:1)  (cytoplasm)
   Genes: KEI1 [YDR367W] and AUR1 [YKL004W]

97. IPC synthase (PI (1-18:0, 2-16:1) ceramide-2 (C26))
   ceramide-2 (C26) + 1-phosphatidyl-1D-myo-inositol (1-18:0, 2-16:1) => inositol-P-ceramide B (C26) + diglyceride (1-18:0, 2-16:1)  (cytoplasm)
   Genes: KEI1 [YDR367W] and AUR1 [YKL004W]

98. IPC synthase (PI (1-18:1, 2-16:1) ceramide-2 (C26))
   ceramide-2 (C26) + 1-phosphatidyl-1D-myo-inositol (1-18:1, 2-16:1) => inositol-P-ceramide B (C26) + diglyceride (1-18:1, 2-16:1)  (cytoplasm)
   Genes: KEI1 [YDR367W] and AUR1 [YKL004W]

99. IPC synthase (PI (1-16:0, 2-18:1) ceramide-2 (C26))
   ceramide-2 (C26) + 1-phosphatidyl-1D-myo-inositol (1-16:0, 2-18:1) => inositol-P-ceramide B (C26) + diglyceride (1-16:0, 2-18:1)  (cytoplasm)
   Genes: KEI1 [YDR367W] and AUR1 [YKL004W]

100. IPC synthase (PI (1-16:1, 2-18:1) ceramide-2 (C26))
   ceramide-2 (C26) + 1-phosphatidyl-1D-myo-inositol (1-16:1, 2-18:1) => inositol-P-ceramide B (C26) + diglyceride (1-16:1, 2-18:1)  (cytoplasm)
   Genes: KEI1 [YDR367W] and AUR1 [YKL004W]

101. IPC synthase (PI (1-18:0, 2-18:1) ceramide-2 (C26))
   ceramide-2 (C26) + 1-phosphatidyl-1D-myo-inositol (1-18:0, 2-18:1) => inositol-P-ceramide B (C26) + diglyceride (1-18:0, 2-18:1)  (cytoplasm)
   Genes: KEI1 [YDR367W] and AUR1 [YKL004W]

102. IPC synthase (PI (1-18:1, 2-18:1) ceramide-2 (C26))
   ceramide-2 (C26) + 1-phosphatidyl-1D-myo-inositol (1-18:1, 2-18:1) => inositol-P-ceramide B (C26) + diglyceride (1-18:1, 2-18:1)  (cytoplasm)
   Genes: KEI1 [YDR367W] and AUR1 [YKL004W]

103. IPC synthase (PI (1-16:0, 2-16:1) ceramide-3 (C24))
   ceramide-3 (C24) + 1-phosphatidyl-1D-myo-inositol (1-16:0, 2-16:1) => inositol-P-ceramide C (C24) + diglyceride (1-16:0, 2-16:1)  (cytoplasm)
   Genes: KEI1 [YDR367W] and AUR1 [YKL004W]

104. MIPC synthase
   GDP-alpha-D-mannose + inositol-P-ceramide C (C24) => GDP + H+ + mannosylinositol phosphorylceramide C (C24)  (cytoplasm)
   Genes: (CSG2 [YBR036C] and CSH1 [YBR161W]) or (CSG2 [YBR036C] and SUR1 [YPL057C])
   Note: model.S(604,603) curated (PR #222)

105. inositolphosphotransferase (PI (1-16:0, 2-16:1) MIPC-C (C24))
   mannosylinositol phosphorylceramide C (C24) + 1-phosphatidyl-1D-myo-inositol (1-16:0, 2-16:1) => inositol phosphomannosylinositol phosphoceramide C (C24) + diglyceride (1-16:0, 2-16:1)  (cytoplasm)
   Genes: IPT1 [YDR072C]

106. inositolphosphotransferase (PI (1-16:1, 2-16:1) MIPC-C (C24))
   mannosylinositol phosphorylceramide C (C24) + 1-phosphatidyl-1D-myo-inositol (1-16:1, 2-16:1) => inositol phosphomannosylinositol phosphoceramide C (C24) + diglyceride (1-16:1, 2-16:1)  (cytoplasm)
   Genes: IPT1 [YDR072C]

107. inositolphosphotransferase (PI (1-18:0, 2-16:1) MIPC-C (C24))
   mannosylinositol phosphorylceramide C (C24) + 1-phosphatidyl-1D-myo-inositol (1-18:0, 2-16:1) => inositol phosphomannosylinositol phosphoceramide C (C24) + diglyceride (1-18:0, 2-16:1)  (cytoplasm)
   Genes: IPT1 [YDR072C]

108. inositolphosphotransferase (PI (1-18:1, 2-16:1) MIPC-C (C24))
   mannosylinositol phosphorylceramide C (C24) + 1-phosphatidyl-1D-myo-inositol (1-18:1, 2-16:1) => inositol phosphomannosylinositol phosphoceramide C (C24) + diglyceride (1-18:1, 2-16:1)  (cytoplasm)
   Genes: IPT1 [YDR072C]

109. inositolphosphotransferase (PI (1-16:0, 2-18:1) MIPC-C (C24))
   mannosylinositol phosphorylceramide C (C24) + 1-phosphatidyl-1D-myo-inositol (1-16:0, 2-18:1) => inositol phosphomannosylinositol phosphoceramide C (C24) + diglyceride (1-16:0, 2-18:1)  (cytoplasm)
   Genes: IPT1 [YDR072C]

110. inositolphosphotransferase (PI (1-16:1, 2-18:1) MIPC-C (C24))
   mannosylinositol phosphorylceramide C (C24) + 1-phosphatidyl-1D-myo-inositol (1-16:1, 2-18:1) => inositol phosphomannosylinositol phosphoceramide C (C24) + diglyceride (1-16:1, 2-18:1)  (cytoplasm)
   Genes: IPT1 [YDR072C]

111. inositolphosphotransferase (PI (1-18:0, 2-18:1) MIPC-C (C24))
   mannosylinositol phosphorylceramide C (C24) + 1-phosphatidyl-1D-myo-inositol (1-18:0, 2-18:1) => inositol phosphomannosylinositol phosphoceramide C (C24) + diglyceride (1-18:0, 2-18:1)  (cytoplasm)
   Genes: IPT1 [YDR072C]

112. inositolphosphotransferase (PI (1-18:1, 2-18:1) MIPC-C (C24))
   mannosylinositol phosphorylceramide C (C24) + 1-phosphatidyl-1D-myo-inositol (1-18:1, 2-18:1) => inositol phosphomannosylinositol phosphoceramide C (C24) + diglyceride (1-18:1, 2-18:1)  (cytoplasm)
   Genes: IPT1 [YDR072C]

113. IPC synthase (PI (1-16:1, 2-16:1) ceramide-3 (C24))
   ceramide-3 (C24) + 1-phosphatidyl-1D-myo-inositol (1-16:1, 2-16:1) => inositol-P-ceramide C (C24) + diglyceride (1-16:1, 2-16:1)  (cytoplasm)
   Genes: KEI1 [YDR367W] and AUR1 [YKL004W]

114. IPC synthase (PI (1-18:0, 2-16:1) ceramide-3 (C24))
   ceramide-3 (C24) + 1-phosphatidyl-1D-myo-inositol (1-18:0, 2-16:1) => inositol-P-ceramide C (C24) + diglyceride (1-18:0, 2-16:1)  (cytoplasm)
   Genes: KEI1 [YDR367W] and AUR1 [YKL004W]

115. IPC synthase (PI (1-18:1, 2-16:1) ceramide-3 (C24))
   ceramide-3 (C24) + 1-phosphatidyl-1D-myo-inositol (1-18:1, 2-16:1) => inositol-P-ceramide C (C24) + diglyceride (1-18:1, 2-16:1)  (cytoplasm)
   Genes: KEI1 [YDR367W] and AUR1 [YKL004W]

116. IPC synthase (PI (1-16:0, 2-18:1) ceramide-3 (C24))
   ceramide-3 (C24) + 1-phosphatidyl-1D-myo-inositol (1-16:0, 2-18:1) => inositol-P-ceramide C (C24) + diglyceride (1-16:0, 2-18:1)  (cytoplasm)
   Genes: KEI1 [YDR367W] and AUR1 [YKL004W]

117. IPC synthase (PI (1-16:1, 2-18:1) ceramide-3 (C24))
   ceramide-3 (C24) + 1-phosphatidyl-1D-myo-inositol (1-16:1, 2-18:1) => inositol-P-ceramide C (C24) + diglyceride (1-16:1, 2-18:1)  (cytoplasm)
   Genes: KEI1 [YDR367W] and AUR1 [YKL004W]

118. IPC synthase (PI (1-18:0, 2-18:1) ceramide-3 (C24))
   ceramide-3 (C24) + 1-phosphatidyl-1D-myo-inositol (1-18:0, 2-18:1) => inositol-P-ceramide C (C24) + diglyceride (1-18:0, 2-18:1)  (cytoplasm)
   Genes: KEI1 [YDR367W] and AUR1 [YKL004W]

119. IPC synthase (PI (1-18:1, 2-18:1) ceramide-3 (C24))
   ceramide-3 (C24) + 1-phosphatidyl-1D-myo-inositol (1-18:1, 2-18:1) => inositol-P-ceramide C (C24) + diglyceride (1-18:1, 2-18:1)  (cytoplasm)
   Genes: KEI1 [YDR367W] and AUR1 [YKL004W]

120. IPC synthase (PI (1-16:0, 2-16:1) ceramide-3 (C26))
   ceramide-3 (C26) + 1-phosphatidyl-1D-myo-inositol (1-16:0, 2-16:1) => inositol-P-ceramide C (C26) + diglyceride (1-16:0, 2-16:1)  (cytoplasm)
   Genes: KEI1 [YDR367W] and AUR1 [YKL004W]

121. MIPC synthase
   GDP-alpha-D-mannose + inositol-P-ceramide C (C26) => GDP + H+ + mannosylinositol phosphorylceramide C (C26)  (cytoplasm)
   Genes: (CSG2 [YBR036C] and CSH1 [YBR161W]) or (CSG2 [YBR036C] and SUR1 [YPL057C])
   Note: model.S(604,604) curated (PR #222)

122. inositolphosphotransferase (PI (1-16:0, 2-16:1) MIPC-C (C26))
   mannosylinositol phosphorylceramide C (C26) + 1-phosphatidyl-1D-myo-inositol (1-16:0, 2-16:1) => inositol phosphomannosylinositol phosphoceramide C (C26) + diglyceride (1-16:0, 2-16:1)  (cytoplasm)
   Genes: IPT1 [YDR072C]

123. inositolphosphotransferase (PI (1-16:1, 2-16:1) MIPC-C (C26))
   mannosylinositol phosphorylceramide C (C26) + 1-phosphatidyl-1D-myo-inositol (1-16:1, 2-16:1) => inositol phosphomannosylinositol phosphoceramide C (C26) + diglyceride (1-16:1, 2-16:1)  (cytoplasm)
   Genes: IPT1 [YDR072C]

124. inositolphosphotransferase (PI (1-18:0, 2-16:1) MIPC-C (C26))
   mannosylinositol phosphorylceramide C (C26) + 1-phosphatidyl-1D-myo-inositol (1-18:0, 2-16:1) => inositol phosphomannosylinositol phosphoceramide C (C26) + diglyceride (1-18:0, 2-16:1)  (cytoplasm)
   Genes: IPT1 [YDR072C]

125. inositolphosphotransferase (PI (1-18:1, 2-16:1) MIPC-C (C26))
   mannosylinositol phosphorylceramide C (C26) + 1-phosphatidyl-1D-myo-inositol (1-18:1, 2-16:1) => inositol phosphomannosylinositol phosphoceramide C (C26) + diglyceride (1-18:1, 2-16:1)  (cytoplasm)
   Genes: IPT1 [YDR072C]

126. inositolphosphotransferase (PI (1-16:0, 2-18:1) MIPC-C (C26))
   mannosylinositol phosphorylceramide C (C26) + 1-phosphatidyl-1D-myo-inositol (1-16:0, 2-18:1) => inositol phosphomannosylinositol phosphoceramide C (C26) + diglyceride (1-16:0, 2-18:1)  (cytoplasm)
   Genes: IPT1 [YDR072C]

127. inositolphosphotransferase (PI (1-16:1, 2-18:1) MIPC-C (C26))
   mannosylinositol phosphorylceramide C (C26) + 1-phosphatidyl-1D-myo-inositol (1-16:1, 2-18:1) => inositol phosphomannosylinositol phosphoceramide C (C26) + diglyceride (1-16:1, 2-18:1)  (cytoplasm)
   Genes: IPT1 [YDR072C]

128. inositolphosphotransferase (PI (1-18:0, 2-18:1) MIPC-C (C26))
   mannosylinositol phosphorylceramide C (C26) + 1-phosphatidyl-1D-myo-inositol (1-18:0, 2-18:1) => inositol phosphomannosylinositol phosphoceramide C (C26) + diglyceride (1-18:0, 2-18:1)  (cytoplasm)
   Genes: IPT1 [YDR072C]

129. inositolphosphotransferase (PI (1-18:1, 2-18:1) MIPC-C (C26))
   mannosylinositol phosphorylceramide C (C26) + 1-phosphatidyl-1D-myo-inositol (1-18:1, 2-18:1) => inositol phosphomannosylinositol phosphoceramide C (C26) + diglyceride (1-18:1, 2-18:1)  (cytoplasm)
   Genes: IPT1 [YDR072C]

130. IPC synthase (PI (1-16:1, 2-16:1) ceramide-3 (C26))
   ceramide-3 (C26) + 1-phosphatidyl-1D-myo-inositol (1-16:1, 2-16:1) => inositol-P-ceramide C (C26) + diglyceride (1-16:1, 2-16:1)  (cytoplasm)
   Genes: KEI1 [YDR367W] and AUR1 [YKL004W]

131. IPC synthase (PI (1-18:0, 2-16:1) ceramide-3 (C26))
   ceramide-3 (C26) + 1-phosphatidyl-1D-myo-inositol (1-18:0, 2-16:1) => inositol-P-ceramide C (C26) + diglyceride (1-18:0, 2-16:1)  (cytoplasm)
   Genes: KEI1 [YDR367W] and AUR1 [YKL004W]

132. IPC synthase (PI (1-18:1, 2-16:1) ceramide-3 (C26))
   ceramide-3 (C26) + 1-phosphatidyl-1D-myo-inositol (1-18:1, 2-16:1) => inositol-P-ceramide C (C26) + diglyceride (1-18:1, 2-16:1)  (cytoplasm)
   Genes: KEI1 [YDR367W] and AUR1 [YKL004W]

133. IPC synthase (PI (1-16:0, 2-18:1) ceramide-3 (C26))
   ceramide-3 (C26) + 1-phosphatidyl-1D-myo-inositol (1-16:0, 2-18:1) => inositol-P-ceramide C (C26) + diglyceride (1-16:0, 2-18:1)  (cytoplasm)
   Genes: KEI1 [YDR367W] and AUR1 [YKL004W]

134. IPC synthase (PI (1-16:1, 2-18:1) ceramide-3 (C26))
   ceramide-3 (C26) + 1-phosphatidyl-1D-myo-inositol (1-16:1, 2-18:1) => inositol-P-ceramide C (C26) + diglyceride (1-16:1, 2-18:1)  (cytoplasm)
   Genes: KEI1 [YDR367W] and AUR1 [YKL004W]

135. IPC synthase (PI (1-18:0, 2-18:1) ceramide-3 (C26))
   ceramide-3 (C26) + 1-phosphatidyl-1D-myo-inositol (1-18:0, 2-18:1) => inositol-P-ceramide C (C26) + diglyceride (1-18:0, 2-18:1)  (cytoplasm)
   Genes: KEI1 [YDR367W] and AUR1 [YKL004W]

136. IPC synthase (PI (1-18:1, 2-18:1) ceramide-3 (C26))
   ceramide-3 (C26) + 1-phosphatidyl-1D-myo-inositol (1-18:1, 2-18:1) => inositol-P-ceramide C (C26) + diglyceride (1-18:1, 2-18:1)  (cytoplasm)
   Genes: KEI1 [YDR367W] and AUR1 [YKL004W]

137. IPC synthase (PI (1-16:0, 2-16:1) ceramide-4 (C24))
   ceramide-4 (C24) + 1-phosphatidyl-1D-myo-inositol (1-16:0, 2-16:1) => inositol-P-ceramide D (C24) + diglyceride (1-16:0, 2-16:1)  (cytoplasm)
   Genes: KEI1 [YDR367W] and AUR1 [YKL004W]

138. MIPC synthase
   GDP-alpha-D-mannose + inositol-P-ceramide D (C24) => GDP + H+ + mannosylinositol phosphorylceramide D (C24)  (cytoplasm)
   Genes: (CSG2 [YBR036C] and CSH1 [YBR161W]) or (CSG2 [YBR036C] and SUR1 [YPL057C])
   Note: model.S(604,605) curated (PR #222)

139. inositolphosphotransferase (PI (1-16:0, 2-16:1) MIPC-D (C24))
   mannosylinositol phosphorylceramide D (C24) + 1-phosphatidyl-1D-myo-inositol (1-16:0, 2-16:1) => inositol phosphomannosylinositol phosphoceramide D (C24) + diglyceride (1-16:0, 2-16:1)  (cytoplasm)
   Genes: IPT1 [YDR072C]

140. inositolphosphotransferase (PI (1-16:1, 2-16:1) MIPC-D (C24))
   mannosylinositol phosphorylceramide D (C24) + 1-phosphatidyl-1D-myo-inositol (1-16:1, 2-16:1) => inositol phosphomannosylinositol phosphoceramide D (C24) + diglyceride (1-16:1, 2-16:1)  (cytoplasm)
   Genes: IPT1 [YDR072C]

141. inositolphosphotransferase (PI (1-18:0, 2-16:1) MIPC-D (C24))
   mannosylinositol phosphorylceramide D (C24) + 1-phosphatidyl-1D-myo-inositol (1-18:0, 2-16:1) => inositol phosphomannosylinositol phosphoceramide D (C24) + diglyceride (1-18:0, 2-16:1)  (cytoplasm)
   Genes: IPT1 [YDR072C]

142. inositolphosphotransferase (PI (1-18:1, 2-16:1) MIPC-D (C24))
   mannosylinositol phosphorylceramide D (C24) + 1-phosphatidyl-1D-myo-inositol (1-18:1, 2-16:1) => inositol phosphomannosylinositol phosphoceramide D (C24) + diglyceride (1-18:1, 2-16:1)  (cytoplasm)
   Genes: IPT1 [YDR072C]

143. inositolphosphotransferase (PI (1-16:0, 2-18:1) MIPC-D (C24))
   mannosylinositol phosphorylceramide D (C24) + 1-phosphatidyl-1D-myo-inositol (1-16:0, 2-18:1) => inositol phosphomannosylinositol phosphoceramide D (C24) + diglyceride (1-16:0, 2-18:1)  (cytoplasm)
   Genes: IPT1 [YDR072C]

144. inositolphosphotransferase (PI (1-16:1, 2-18:1) MIPC-D (C24))
   mannosylinositol phosphorylceramide D (C24) + 1-phosphatidyl-1D-myo-inositol (1-16:1, 2-18:1) => inositol phosphomannosylinositol phosphoceramide D (C24) + diglyceride (1-16:1, 2-18:1)  (cytoplasm)
   Genes: IPT1 [YDR072C]

145. inositolphosphotransferase (PI (1-18:0, 2-18:1) MIPC-D (C24))
   mannosylinositol phosphorylceramide D (C24) + 1-phosphatidyl-1D-myo-inositol (1-18:0, 2-18:1) => inositol phosphomannosylinositol phosphoceramide D (C24) + diglyceride (1-18:0, 2-18:1)  (cytoplasm)
   Genes: IPT1 [YDR072C]

146. inositolphosphotransferase (PI (1-18:1, 2-18:1) MIPC-D (C24))
   mannosylinositol phosphorylceramide D (C24) + 1-phosphatidyl-1D-myo-inositol (1-18:1, 2-18:1) => inositol phosphomannosylinositol phosphoceramide D (C24) + diglyceride (1-18:1, 2-18:1)  (cytoplasm)
   Genes: IPT1 [YDR072C]

147. IPC synthase (PI (1-16:1, 2-16:1) ceramide-4 (C24))
   ceramide-4 (C24) + 1-phosphatidyl-1D-myo-inositol (1-16:1, 2-16:1) => inositol-P-ceramide D (C24) + diglyceride (1-16:1, 2-16:1)  (cytoplasm)
   Genes: KEI1 [YDR367W] and AUR1 [YKL004W]

148. IPC synthase (PI (1-18:0, 2-16:1) ceramide-4 (C24))
   ceramide-4 (C24) + 1-phosphatidyl-1D-myo-inositol (1-18:0, 2-16:1) => inositol-P-ceramide D (C24) + diglyceride (1-18:0, 2-16:1)  (cytoplasm)
   Genes: KEI1 [YDR367W] and AUR1 [YKL004W]

149. IPC synthase (PI (1-18:1, 2-16:1) ceramide-4 (C24))
   ceramide-4 (C24) + 1-phosphatidyl-1D-myo-inositol (1-18:1, 2-16:1) => inositol-P-ceramide D (C24) + diglyceride (1-18:1, 2-16:1)  (cytoplasm)
   Genes: KEI1 [YDR367W] and AUR1 [YKL004W]

150. IPC synthase (PI (1-16:0, 2-18:1) ceramide-4 (C24))
   ceramide-4 (C24) + 1-phosphatidyl-1D-myo-inositol (1-16:0, 2-18:1) => inositol-P-ceramide D (C24) + diglyceride (1-16:0, 2-18:1)  (cytoplasm)
   Genes: KEI1 [YDR367W] and AUR1 [YKL004W]

151. IPC synthase (PI (1-16:1, 2-18:1) ceramide-4 (C24))
   ceramide-4 (C24) + 1-phosphatidyl-1D-myo-inositol (1-16:1, 2-18:1) => inositol-P-ceramide D (C24) + diglyceride (1-16:1, 2-18:1)  (cytoplasm)
   Genes: KEI1 [YDR367W] and AUR1 [YKL004W]

152. IPC synthase (PI (1-18:0, 2-18:1) ceramide-4 (C24))
   ceramide-4 (C24) + 1-phosphatidyl-1D-myo-inositol (1-18:0, 2-18:1) => inositol-P-ceramide D (C24) + diglyceride (1-18:0, 2-18:1)  (cytoplasm)
   Genes: KEI1 [YDR367W] and AUR1 [YKL004W]

153. IPC synthase (PI (1-18:1, 2-18:1) ceramide-4 (C24))
   ceramide-4 (C24) + 1-phosphatidyl-1D-myo-inositol (1-18:1, 2-18:1) => inositol-P-ceramide D (C24) + diglyceride (1-18:1, 2-18:1)  (cytoplasm)
   Genes: KEI1 [YDR367W] and AUR1 [YKL004W]

154. IPC synthase (PI (1-16:0, 2-16:1) ceramide-4 (C26))
   ceramide-4 (C26) + 1-phosphatidyl-1D-myo-inositol (1-16:0, 2-16:1) => inositol-P-ceramide D (C26) + diglyceride (1-16:0, 2-16:1)  (cytoplasm)
   Genes: KEI1 [YDR367W] and AUR1 [YKL004W]

155. MIPC synthase
   GDP-alpha-D-mannose + inositol-P-ceramide D (C26) => GDP + H+ + mannosylinositol phosphorylceramide D (C26)  (cytoplasm)
   Genes: (CSG2 [YBR036C] and CSH1 [YBR161W]) or (CSG2 [YBR036C] and SUR1 [YPL057C])
   Note: model.S(604,606) curated (PR #222)

156. inositolphosphotransferase (PI (1-16:0, 2-16:1) MIPC-D (C26))
   mannosylinositol phosphorylceramide D (C26) + 1-phosphatidyl-1D-myo-inositol (1-16:0, 2-16:1) => inositol phosphomannosylinositol phosphoceramide D (C26) + diglyceride (1-16:0, 2-16:1)  (cytoplasm)
   Genes: IPT1 [YDR072C]

157. inositolphosphotransferase (PI (1-16:1, 2-16:1) MIPC-D (C26))
   mannosylinositol phosphorylceramide D (C26) + 1-phosphatidyl-1D-myo-inositol (1-16:1, 2-16:1) => inositol phosphomannosylinositol phosphoceramide D (C26) + diglyceride (1-16:1, 2-16:1)  (cytoplasm)
   Genes: IPT1 [YDR072C]

158. inositolphosphotransferase (PI (1-18:0, 2-16:1) MIPC-D (C26))
   mannosylinositol phosphorylceramide D (C26) + 1-phosphatidyl-1D-myo-inositol (1-18:0, 2-16:1) => inositol phosphomannosylinositol phosphoceramide D (C26) + diglyceride (1-18:0, 2-16:1)  (cytoplasm)
   Genes: IPT1 [YDR072C]

159. inositolphosphotransferase (PI (1-18:1, 2-16:1) MIPC-D (C26))
   mannosylinositol phosphorylceramide D (C26) + 1-phosphatidyl-1D-myo-inositol (1-18:1, 2-16:1) => inositol phosphomannosylinositol phosphoceramide D (C26) + diglyceride (1-18:1, 2-16:1)  (cytoplasm)
   Genes: IPT1 [YDR072C]

160. inositolphosphotransferase (PI (1-16:0, 2-18:1) MIPC-D (C26))
   mannosylinositol phosphorylceramide D (C26) + 1-phosphatidyl-1D-myo-inositol (1-16:0, 2-18:1) => inositol phosphomannosylinositol phosphoceramide D (C26) + diglyceride (1-16:0, 2-18:1)  (cytoplasm)
   Genes: IPT1 [YDR072C]

161. inositolphosphotransferase (PI (1-16:1, 2-18:1) MIPC-D (C26))
   mannosylinositol phosphorylceramide D (C26) + 1-phosphatidyl-1D-myo-inositol (1-16:1, 2-18:1) => inositol phosphomannosylinositol phosphoceramide D (C26) + diglyceride (1-16:1, 2-18:1)  (cytoplasm)
   Genes: IPT1 [YDR072C]

162. inositolphosphotransferase (PI (1-18:0, 2-18:1) MIPC-D (C26))
   mannosylinositol phosphorylceramide D (C26) + 1-phosphatidyl-1D-myo-inositol (1-18:0, 2-18:1) => inositol phosphomannosylinositol phosphoceramide D (C26) + diglyceride (1-18:0, 2-18:1)  (cytoplasm)
   Genes: IPT1 [YDR072C]

163. inositolphosphotransferase (PI (1-18:1, 2-18:1) MIPC-D (C26))
   mannosylinositol phosphorylceramide D (C26) + 1-phosphatidyl-1D-myo-inositol (1-18:1, 2-18:1) => inositol phosphomannosylinositol phosphoceramide D (C26) + diglyceride (1-18:1, 2-18:1)  (cytoplasm)
   Genes: IPT1 [YDR072C]

164. IPC synthase (PI (1-16:1, 2-16:1) ceramide-4 (C26))
   ceramide-4 (C26) + 1-phosphatidyl-1D-myo-inositol (1-16:1, 2-16:1) => inositol-P-ceramide D (C26) + diglyceride (1-16:1, 2-16:1)  (cytoplasm)
   Genes: KEI1 [YDR367W] and AUR1 [YKL004W]

165. IPC synthase (PI (1-18:0, 2-16:1) ceramide-4 (C26))
   ceramide-4 (C26) + 1-phosphatidyl-1D-myo-inositol (1-18:0, 2-16:1) => inositol-P-ceramide D (C26) + diglyceride (1-18:0, 2-16:1)  (cytoplasm)
   Genes: KEI1 [YDR367W] and AUR1 [YKL004W]

166. IPC synthase (PI (1-18:1, 2-16:1) ceramide-4 (C26))
   ceramide-4 (C26) + 1-phosphatidyl-1D-myo-inositol (1-18:1, 2-16:1) => inositol-P-ceramide D (C26) + diglyceride (1-18:1, 2-16:1)  (cytoplasm)
   Genes: KEI1 [YDR367W] and AUR1 [YKL004W]

167. IPC synthase (PI (1-16:0, 2-18:1) ceramide-4 (C26))
   ceramide-4 (C26) + 1-phosphatidyl-1D-myo-inositol (1-16:0, 2-18:1) => inositol-P-ceramide D (C26) + diglyceride (1-16:0, 2-18:1)  (cytoplasm)
   Genes: KEI1 [YDR367W] and AUR1 [YKL004W]

168. IPC synthase (PI (1-16:1, 2-18:1) ceramide-4 (C26))
   ceramide-4 (C26) + 1-phosphatidyl-1D-myo-inositol (1-16:1, 2-18:1) => inositol-P-ceramide D (C26) + diglyceride (1-16:1, 2-18:1)  (cytoplasm)
   Genes: KEI1 [YDR367W] and AUR1 [YKL004W]

169. IPC synthase (PI (1-18:0, 2-18:1) ceramide-4 (C26))
   ceramide-4 (C26) + 1-phosphatidyl-1D-myo-inositol (1-18:0, 2-18:1) => inositol-P-ceramide D (C26) + diglyceride (1-18:0, 2-18:1)  (cytoplasm)
   Genes: KEI1 [YDR367W] and AUR1 [YKL004W]

170. IPC synthase (PI (1-18:1, 2-18:1) ceramide-4 (C26))
   ceramide-4 (C26) + 1-phosphatidyl-1D-myo-inositol (1-18:1, 2-18:1) => inositol-P-ceramide D (C26) + diglyceride (1-18:1, 2-18:1)  (cytoplasm)
   Genes: KEI1 [YDR367W] and AUR1 [YKL004W]